A KEGG organism pathway
Organism: Bibersteinia trehalosi USDA-ARS-USMARC-192 (Prokaryotes > Bacteria > other Gammaproteobacteria > Bibersteinia)
Projected from a reference pathway through KEGG orthologs, so not all of it need apply to this organism.

[Genes]
- WQG_11280: 30S ribosomal protein S1 [K02945]
- WQG_11870: 30S ribosomal protein S2 [K02967]
- WQG_20930: 30S ribosomal protein S3 [K02982]
- WQG_20210: 30S ribosomal protein S4 [K02986]
- WQG_20270: 30S ribosomal protein S5 [K02988]
- WQG_8230: 30S ribosomal protein S6 [K02990]
- WQG_3690: 30S ribosomal protein S7 [K02992]
- WQG_20300: 30S ribosomal protein S8 [K02994]
- WQG_10420: 30S ribosomal protein S9 [K02996]
- WQG_21000: 30S ribosomal protein S10 [K02946]
- WQG_20220: 30S ribosomal protein S11 [K02948]
- WQG_3700: 30S ribosomal protein S12 [K02950]
- WQG_20230: 30S ribosomal protein S13 [K02952]
- WQG_20310: 30S ribosomal protein S14 [K02954]
- WQG_18370: 30S ribosomal protein S15 [K02956]
- WQG_20180: 30S ribosomal protein S16 [K02959]
- WQG_20900: 30S ribosomal protein S17 [K02961]
- WQG_8250: 30S ribosomal protein S18 [K02963]
- WQG_20950: 30S ribosomal protein S19 [K02965]
- WQG_2770: 30S ribosomal protein S20 [K02968]
- WQG_3710: 30S ribosomal protein S21 [K02970]
- WQG_22100: 50S ribosomal protein L1 [K02863]
- WQG_20960: 50S ribosomal protein L2 [K02886]
- WQG_20990: 50S ribosomal protein L3 [K02906]
- WQG_20980: 50S ribosomal protein L4 [K02926]
- WQG_20320: 50S ribosomal protein L5 [K02931]
- WQG_20290: 50S ribosomal protein L6 [K02933]
- WQG_22080: 50S ribosomal protein L7/L12 [K02935]
- WQG_8260: 50S ribosomal protein L9 [K02939]
- WQG_22090: 50S ribosomal protein L10 [K02864]
- WQG_22110: 50S ribosomal protein L11 [K02867]
- WQG_10410: 50S ribosomal protein L13 [K02871]
- WQG_20340: 50S ribosomal protein L14 [K02874]
- WQG_20250: 50S ribosomal protein L15 [K02876]
- WQG_20920: 50S ribosomal protein L16 [K02878]
- WQG_20190: 50S ribosomal protein L17 [K02879]
- WQG_20280: 50S ribosomal protein L18 [K02881]
- WQG_20150: 50S ribosomal protein L19 [K02884]
- WQG_15530: 50S ribosomal protein L20 [K02887]
- WQG_19890: 50S ribosomal protein L21 [K02888]
- WQG_20940: 50S ribosomal protein L22 [K02890]
- WQG_20970: 50S ribosomal protein L23 [K02892]
- WQG_20330: 50S ribosomal protein L24 [K02895]
- WQG_12680: 50S ribosomal protein L25 [K02897]
- WQG_19900: 50S ribosomal protein L27 [K02899]
- WQG_20020: 50S ribosomal protein L28 [K02902]
- WQG_20910: 50S ribosomal protein L29 [K02904]
- WQG_20260: 50S ribosomal protein L30 [K02907]
- WQG_15140: 50S ribosomal protein L31 [K02909]
- WQG_17010: 50S ribosomal protein L31 type B [K02909]
- WQG_4430: 50S ribosomal protein L32 [K02911]
- WQG_20010: 50S ribosomal protein L33 [K02913]
- WQG_3070: 50S ribosomal protein L34 [K02914]
- WQG_15540: 50S ribosomal protein L35 [K02916]
- WQG_17000: 50S ribosomal protein L36 [K02919]
- WQG_r140: 16S ribosomal RNA [K01977]
- WQG_r160: 16S ribosomal RNA [K01977]
- WQG_r170: 16S ribosomal RNA [K01977]
- WQG_r150: 16S ribosomal RNA [K01977]
- WQG_r190: 16S ribosomal RNA [K01977]
- WQG_r180: 16S ribosomal RNA [K01977]
- WQG_r100: 23S ribosomal RNA [K01980]
- WQG_r120: 23S ribosomal RNA [K01980]
- WQG_r110: 23S ribosomal RNA [K01980]
- WQG_r130: 23S ribosomal RNA [K01980]
- WQG_r80: 23S ribosomal RNA [K01980]
- WQG_r90: 23S ribosomal RNA [K01980]
- WQG_r20: 5S ribosomal RNA [K01985]
- WQG_r10: 5S ribosomal RNA [K01985]
- WQG_r30: 5S ribosomal RNA [K01985]
- WQG_r40: 5S ribosomal RNA [K01985]
- WQG_r70: 5S ribosomal RNA [K01985]
- WQG_r60: 5S ribosomal RNA [K01985]
- WQG_r50: 5S ribosomal RNA [K01985]

This pathway is Ribosome - Bibersteinia trehalosi USDA-ARS-USMARC-192.
KEGG pathway bto03010
Class: Genetic Information Processing > Translation
